Fructose and mannose metabolism in Prevotella ruminicola 23 Bryant 23
Subsystem of EMBL GEMs Prevotella ruminicola 23 Bryant 23, a genome-scale metabolic model of Prevotella ruminicola 23 Bryant 23. It holds 3 reactions and 1 gene.
The model file names no subsystems; reactions are grouped by the subsystem or pathway that their identifiers have in BiGG, VMH, KEGG or MetaCyc, so a group may be only a fragment of its pathway.

reaction | equation | compartment | EC | gene rule | PMID
Mannose 1 phosphate guanylyltransferase | GTP + H+ + D-Mannose 1-phosphate => GDP-D-mannose + Diphosphate | cytosol | 2.7.7.13 | PRU_RS08685 | -
L-rhamnose transport via proton symport | H+ [extracellular space] + L-Rhamnose [extracellular space] => H+ [cytosol] + L-Rhamnose [cytosol] | several | - | - | -
D sorbitol dehydrogenase  D fructose producing | NAD+ + D-Sorbitol => D-Fructose + H+ + NADH | cytosol | 1.1.1.15 | - | -